Glutamate metabolism in Ruminococcaceae nov ERR2221149
Subsystem of AGORA2 Ruminococcaceae nov ERR2221149, a genome-scale metabolic model of Ruminococcaceae nov ERR2221149, version 2.01. It holds 5 reactions and 10 genes.

- D-Glutamate <-> L-glutamate in the cytosol. glutamate racemase (EC 5.1.1.3), encoded by ERR2221149.contigs.RAST.CDS.466.
- ATP + L-glutamate + Ammonium -> ADP + L-glutamine + proton + hydrogenphosphate in the cytosol. Glutamine Synthetase (EC 6.3.1.2), encoded by (ERR2221149.contigs.RAST.CDS.2052 or ERR2221149.contigs.RAST.CDS.2289) or ERR2221149.contigs.RAST.CDS.2290.
- L-glutamine + Water -> L-glutamate + Ammonium in the cytosol. glutaminase (EC 1.4.1.13, 1.4.7.1, 3.5.1.2, 3.5.1.38, 4.3.3.6, 6.3.4.2, 6.3.5.2, 6.3.5.4, 6.3.5.5), encoded by ERR2221149.contigs.RAST.CDS.339.
- L-glutamate + Water + Nicotinamide adenine dinucleotide phosphate <-> 2-Oxoglutarate + proton + Nicotinamide adenine dinucleotide phosphate - reduced + Ammonium in the cytosol. glutamate dehydrogenase (NADP) (EC 1.4.1.4), encoded by ERR2221149.contigs.RAST.CDS.1202.
- 2 L-glutamate + Nicotinamide adenine dinucleotide phosphate <-> 2-Oxoglutarate + L-glutamine + proton + Nicotinamide adenine dinucleotide phosphate - reduced in the cytosol. L-Glutamate:NADP+ oxidoreductase (transaminating) (EC 1.4.1.13), encoded by (ERR2221149.contigs.RAST.CDS.505 or ERR2221149.contigs.RAST.CDS.2286) and (ERR2221149.contigs.RAST.CDS.911 or ERR2221149.contigs.RAST.CDS.2287).